One subsystem of Path2Models BMID000000140949, a genome-scale metabolic model of Anaerolinea thermophila (strain DSM 14523 / JCM 11388 / NBRC 100420 / UNI-1): 2 reactions and 1 gene.
The model assigns no subsystems; reactions are grouped by the KEGG pathway of their KEGG reaction, so a group may be only a fragment of its pathway. Arrows are two-way because the pipeline did not curate directions.

1. (N-Acetylneuraminyl)-galactosylglucosylceramide N-acetylgalactosaminyltransferase, EC 2.4.1.165, 2.4.1.92
   H(+) + UDP + beta-D-GalNAc-(1->4)-[alpha-Neu5Ac-(2->3)]-beta-D-Gal-(1->4)-beta-D-Glc-(1<->1')-Cer ⇌ UDP-N-acetyl-alpha-D-galactosamine + alpha-N-acetylneuraminyl-(2->3)-alpha-D-galactosyl-(1->4)-beta-D-glucosyl-(1<->1)-ceramide  (intracellular)
   Genes: ANT_25590

2. N-Acetyl-D-galactosaminyl-(N-acetylneuraminyl)-D-galactosyl-D- glucosylceramide N-acetylhexosaminohydrolase, EC 3.2.1.52
   H2O + beta-D-GalNAc-(1->4)-[alpha-Neu5Ac-(2->3)]-beta-D-Gal-(1->4)-beta-D-Glc-(1<->1')-Cer ⇌ N-acetyl-D-galactosamine + alpha-N-acetylneuraminyl-(2->3)-alpha-D-galactosyl-(1->4)-beta-D-glucosyl-(1<->1)-ceramide  (intracellular)
   Genes: ANT_25590

Subsystem: Glycosphingolipid biosynthesis - ganglio series